Carbon fixation in photosynthetic organisms in Desulfovibrio desulfuricans (strain ATCC 27774 / DSM 6949)
Subsystem of Path2Models BMID000000140713, a genome-scale metabolic model of Desulfovibrio desulfuricans (strain ATCC 27774 / DSM 6949). It holds 14 reactions and 16 genes.
The model assigns no subsystems; reactions are grouped by the KEGG pathway of their KEGG reaction, so a group may be only a fragment of its pathway. Arrows are two-way because the pipeline did not curate directions.

1. D-fructose-1,6-bisphosphate D-glyceraldehyde-3-phosphate-lyase (glycerone-phosphate-forming), EC 4.1.2.13
   D-fructofuranose 1,6-bisphosphate(4-) <=> D-glyceraldehyde 3-phosphate + glycerone phosphate  (intracellular)
   Genes: Ddes_0131 or Ddes_0338

2. D-glyceraldehyde-3-phosphate:NAD+ oxidoreductase (phosphorylating), EC 1.2.1.12, 1.2.1.13, 1.2.1.59
   H(+) + NADH(2-) + 3-phosphonato-D-glyceroyl phosphate(4-) <=> D-glyceraldehyde 3-phosphate + NAD(+) + phosphate  (intracellular)
   Genes: Ddes_0132 or Ddes_0156

3. D-glyceraldehyde-3-phosphate aldose-ketose-isomerase, EC 5.3.1.1
   glycerone phosphate <=> D-glyceraldehyde 3-phosphate  (intracellular)
   Genes: Ddes_1176

4. Sedoheptulose-7-phosphate:D-glyceraldehyde-3-phosphate glycolaldehyde transferase, EC 2.2.1.1
   sedoheptulose 7-phosphate(2-) + D-glyceraldehyde 3-phosphate <=> D-xylulose 5-phosphate(2-) + D-ribose 5-phosphate  (intracellular)
   Genes: Ddes_0480

5. D-ribose-5-phosphate aldose-ketose-isomerase, EC 5.3.1.20, 5.3.1.6
   D-ribulose 5-phosphate(2-) <=> D-ribose 5-phosphate  (intracellular)
   Genes: Ddes_1446

6. D-Ribulose-5-phosphate 3-epimerase, EC 5.1.3.1
   D-xylulose 5-phosphate(2-) <=> D-ribulose 5-phosphate(2-)  (intracellular)
   Genes: Ddes_0481

7. D-Fructose 6-phosphate:D-glyceraldehyde-3-phosphate glycolaldehyde transferase, EC 2.2.1.1
   D-xylulose 5-phosphate(2-) + D-erythrose 4-phosphate(2-) <=> D-glyceraldehyde 3-phosphate + beta-D-fructofuranose 6-phosphate(2-)  (intracellular)
   Genes: Ddes_0480

8. D-glyceraldehyde-3-phosphate:NADP+ oxidoreductase (phosphorylating), EC 1.2.1.13, 1.2.1.59
   H(+) + 3-phosphonato-D-glyceroyl phosphate(4-) + NADPH <=> NADP(+) + D-glyceraldehyde 3-phosphate + phosphate  (intracellular)
   Genes: Ddes_0132 or Ddes_0156

9. D-Fructose-1,6-bisphosphate 1-phosphohydrolase, EC 3.1.3.11
   H2O + D-fructofuranose 1,6-bisphosphate(4-) <=> beta-D-fructofuranose 6-phosphate(2-) + phosphate  (intracellular)
   Genes: Ddes_0753 or Ddes_1197 or Ddes_1423

10. (S)-malate:NAD+ oxidoreductase (decarboxylating), EC 1.1.1.38, 1.1.1.39, 1.1.1.40, 4.1.1.3
   NAD(+) + (S)-malate <=> NADH(2-) + CO(2) + pyruvate  (intracellular)
   Genes: Ddes_1534

11. L-Alanine:2-oxoglutarate aminotransferase, EC 2.6.1.2
   pyruvate + L-glutamate <=> 2-oxoglutarate + L-alanine zwitterion  (intracellular)
   Genes: Ddes_0641 or Ddes_2089 or Ddes_2245

12. L-Aspartate:2-oxoglutarate aminotransferase, EC 2.6.1.1
   oxaloacetate + L-glutamate <=> 2-oxoglutarate + L-aspartate(1-)  (intracellular)
   Genes: Ddes_2089 or Ddes_2245

13. Sedoheptulose 1,7-bisphosphate D-glyceraldehyde-3-phosphate-lyase, EC 4.1.2.-, 4.1.2.13
   D-erythrose 4-phosphate(2-) + glycerone phosphate <=> sedoheptulose 1,7-bisphosphate(4-)  (intracellular)
   Genes: Ddes_0131 or Ddes_0338

14. ATP:3-phospho-D-glycerate 1-phosphotransferase, EC 2.7.2.3
   3-phosphonato-D-glyceroyl phosphate(4-) + ADP <=> 3-phospho-D-glycerate + ATP  (intracellular)
   Genes: Ddes_0479